SRR9205537.asm1 (Gibbons-Lab/2021_microbiome_course_data): Valine, leucine and isoleucine degradation
Organism: an organism or community that the file does not name
9 reactions and 4 genes.
The model file names no subsystems; reactions are grouped by the subsystem or pathway that their identifiers have in BiGG, VMH, KEGG or MetaCyc, so a group may be only a fragment of its pathway.

- Trans-2-Methylbut-2-enoyl-CoA + H2O => (S)-3-Hydroxy-2-methylbutyryl-CoA in the cytosol. 2 Methylprop 2 enoyl CoA  2 Methylbut 2 enoyl CoA (EC 4.2.1.17), no gene assigned.
- (S)-3-Hydroxy-2-methylbutyryl-CoA + NAD+ <=> 2-Methyl-3-acetoacetyl-CoA + H+ + NADH in the cytosol. 3 hydroxyacyl CoA dehydrogenase  2 Methylacetoacetyl CoA (EC 1.1.1.178, 1.1.1.35), encoded by k141_50_57.
- 2-Methyl-3-acetoacetyl-CoA + CoA => Acetyl-CoA + Propanoyl-CoA in the cytosol. 2-Methylacetyl-CoA thiolase (EC 2.3.1.16, 2.3.1.9), no gene assigned.
- 3-Methylbut-2-enoyl-CoA + ATP + Bicarbonate => 3-Methylglutaconyl-CoA + ADP + H+ + Phosphate in the cytosol. Methylcrotonoyl-CoA carboxylase (EC 6.4.1.4), encoded by k141_49_102.
- 3-Methylglutaconyl-CoA + H2O <=> Hydroxymethylglutaryl CoA in the cytosol. Methylglutaconyl-CoA hydratase (EC 4.2.1.18), no gene assigned.
- 4-Methyl-2-oxopentanoate + CoA + NAD+ <=> CO2 + Isovaleryl-CoA + NADH in the cytosol. 2-oxoisovalerate dehydrogenase (acylating; 4-methyl-2-oxopentaoate) (EC 1.2.1.25), encoded by k141_18_1 or k141_32_171.
- 3-Methyl-2-oxobutanoate + CoA + NAD+ => CO2 + Isobutyryl-CoA + NADH in the cytosol. 2-oxoisovalerate dehydrogenase (acylating; 3-methyl-2-oxobutanoate) (EC 1.2.1.25), encoded by k141_18_1 or k141_32_171.
- FAD + Isobutyryl-CoA <=> 2-Methylprop-2-enoyl-CoA + FADH2 in the cytosol. R02661, no gene assigned.
- (S)-3-Methyl-2-oxopentanoate + CoA + NAD+ => 2-Methylbutanoyl-CoA + CO2 + NADH in the cytosol. 2-oxoisovalerate dehydrogenase (acylating; 3-methyl-2-oxopentanoate) (EC 1.2.1.25), encoded by k141_18_1 or k141_32_171.